AGORA2 Staphylococcus aureus B40950: Alanine and aspartate metabolism
Organism: Staphylococcus aureus B40950
8 reactions and 8 genes.

- L-alanine + H2O + NAD+ -> H+ + NADH + Ammonium + Pyruvate in the cytosol. L-alanine dehydrogenase (EC 1.4.1.1), encoded by 1157038.3.1326.peg or 1157038.3.1598.peg.
- L-alanine <-> D-alanine in the cytosol. Alanine Racemase (EC 5.1.1.1), encoded by 1157038.3.1964.peg. Rhea 20252; KEGG R00401; MetaNetX MNXR95693.
- 2 D-alanine + ATP -> ADP + D-Alanyl-D-alanine + H+ + phosphate in the cytosol. D-alanine--D-alanine ligase (EC 6.3.2.4), no gene assigned. MetaNetX MNXR614.
- N(omega)-(L-Arginino)succinate <-> L-arginine + Fumarate in the cytosol. Argininosuccinate Lyase (EC 4.3.2.1), encoded by 1157038.3.1816_25.peg or 1157038.3.845_26.peg. Rhea 24023; KEGG R01086; MetaNetX MNXR95948.
- L-aspartate + ATP + L-citrulline -> AMP + N(omega)-(L-Arginino)succinate + H+ + Diphosphate in the cytosol. Argininosuccinate Synthase (EC 6.3.4.5), encoded by 1157038.3.846_23.peg. Rhea 10935; KEGG R01954; MetaNetX MNXR95949.
- L-aspartate + ATP + L-glutamine + H2O -> AMP + L-asparagine + L-glutamate + H+ + Diphosphate in the cytosol. Asparagine Synthase (Glutamine-Hydrolysing) (EC 6.3.5.4), no gene assigned. Rhea 12231; KEGG R00578; MetaNetX MNXR96059.
- L-asparagine + H2O -> L-aspartate + Ammonium in the cytosol. L-Asparagine Amidohydrolase / Cyanoamino Acid Metabolism / Nitrogen Metabolism Ec:3.5.1.1 Ec:3.5.1.38, encoded by 1157038.3.1365_15.peg. MetaNetX MNXR81754.
- 2-Oxoglutarate + L-aspartate <-> L-glutamate + Oxaloacetate in the cytosol. Aspartate Transaminase (EC 2.6.1.1), encoded by 1157038.3.1847.peg. Rhea 21827; KEGG R00355; MetaNetX MNXR96079.

Genes: 1157038.3.1326.peg, 1157038.3.1598.peg, 1157038.3.1964.peg, 1157038.3.1816_25.peg, 1157038.3.845_26.peg, 1157038.3.846_23.peg, 1157038.3.1847.peg, 1157038.3.1365_15.peg